Corynebacterium_SEED_model (zhangxinyuya/iCZ870): Pyruvate metabolism
Organism: an organism or community that the file does not name
12 reactions and 12 genes.
The model file names no subsystems; reactions are grouped by the subsystem or pathway that their identifiers have in BiGG, VMH, KEGG or MetaCyc, so a group may be only a fragment of its pathway.

1. Pyruvaldehyde:NAD+ oxidoreductase (rxn00149_c0), EC 1.2.1.22, 1.2.1.23, 1.2.1.3
   H2O + NAD + 2-Oxopropanal ⇌ NADH + Pyruvate + 2 H+  (cytosol_0)
   Genes: fig|6666666.1394842.peg.520

2. Lactate ferricytochrome c 2 oxidoreductase (rxn00146_c0), EC 1.1.2.4
   2 Cytochrome c3+ + D-Lactate ⇌ Pyruvate + 2 H+ + 2 Cytochrome c2+  (cytosol_0)
   Genes: fig|6666666.1394842.peg.987

3. Lactate NAD plus oxidoreductase (rxn00500_c0), EC 1.1.1.28
   NAD + D-Lactate ⇌ NADH + Pyruvate + H+  (cytosol_0)
   Genes: fig|6666666.1394842.peg.987 or fig|6666666.1394842.peg.987

4. (S)-Lactate:ferricytochrome-c 2-oxidoreductase (rxn00145_c0), EC 1.1.2.3
   2 Cytochrome c3+ + L-Lactate ⇌ Pyruvate + 2 H+ + 2 Cytochrome c2+  (cytosol_0)
   Genes: fig|6666666.1394842.peg.3064 or fig|6666666.1394842.peg.3072

5. (S)-lactaldehyde:NAD+ oxidoreductase (rxn01053_c0), EC 1.2.1.-, 1.2.1.21, 1.2.1.22
   H2O + NAD + L-Lactaldehyde ⇌ NADH + 2 H+ + L-Lactate  (cytosol_0)
   Genes: fig|6666666.1394842.peg.3078

6. S lactate acetaldehyde lyase formate forming (rxn00542_c0), EC 4.1.2.36
   L-Lactate ⇌ Formate + Acetaldehyde  (cytosol_0)
   Genes: fig|6666666.1394842.peg.451

7. Lactaldehyde NAD plus 2 oxidoreductase (rxn01273_c0), EC 1.2.1.23
   H2O + NAD + D-Lactaldehyde ⇌ NADH + 2 H+ + D-Lactate  (cytosol_0)
   Genes: fig|6666666.1394842.peg.520

8. acetyl CoA glyoxylate C acetyltransferase thioester hydrolysing carboxymethyl forming (rxn00330_c0), EC 2.3.3.9, 4.1.3.2
   H2O + Acetyl-CoA + Glyoxalate → CoA + H+ + L-Malate  (cytosol_0)
   Genes: fig|6666666.1394842.peg.2357

9. (S)-Malate:(acceptor) oxidoreductase (rxn00935_c0), EC 1.1.5.4
   FAD + H+ + L-Malate ⇌ Oxaloacetate + FADH2  (cytosol_0)
   Genes: fig|6666666.1394842.peg.1946

10. phosphate oxaloacetate carboxy lyase adding phosphatephosphoenolpyruvate forming (rxn00251_c0), EC 4.1.1.31
   Phosphate + Oxaloacetate + H+ ⇌ H2O + CO2 + Phosphoenolpyruvate  (cytosol_0)
   Genes: fig|6666666.1394842.peg.1736 or fig|6666666.1394842.peg.636

11. oxaloacetate carboxy lyase pyruvate forming (rxn00162_c0), EC 1.1.1.38, 1.1.1.40, 4.1.1.112
   Oxaloacetate + H+ → CO2 + Pyruvate  (cytosol_0)
   Genes: fig|6666666.1394842.peg.1422

12. S malate NAD plus oxidoreductase decarboxylating (rxn00159_c0), EC 1.1.1.38, 1.1.1.39
   NAD + L-Malate → NADH + CO2 + Pyruvate  (cytosol_0)
   Genes: fig|6666666.1394842.peg.3243

Genes: fig|6666666.1394842.peg.1946, fig|6666666.1394842.peg.987, fig|6666666.1394842.peg.520, fig|6666666.1394842.peg.1736, fig|6666666.1394842.peg.636, fig|6666666.1394842.peg.1422, fig|6666666.1394842.peg.3064, fig|6666666.1394842.peg.3072, fig|6666666.1394842.peg.3078, fig|6666666.1394842.peg.3243, fig|6666666.1394842.peg.451, fig|6666666.1394842.peg.2357